Tyrosine metabolism - Lactococcus lactis subsp. lactis CV56
KEGG pathway llt00350
Organism: Lactococcus lactis subsp. lactis CV56 (Prokaryotes > Bacteria > Bacilli > Lactococcus)
Projected from a reference pathway through KEGG orthologs, so not all of it need apply to this organism.
Class: Metabolism > Amino acid metabolism

Reactions:
* L-Tyrosine <=> 3-(4-Hydroxyphenyl)pyruvate. L-Tyrosine + 2-Oxoglutarate <=> 3-(4-Hydroxyphenyl)pyruvate + L-Glutamate (R00734, EC 2.6.1.9). Catalysed by histidinol-phosphate aminotransferase: hisC (CVCAS_1170).
* 3,4-Dihydroxyphenylethyleneglycol <=> 3,4-Dihydroxymandelaldehyde. 3,4-Dihydroxyphenylethyleneglycol + NAD+ <=> 3,4-Dihydroxymandelaldehyde + NADH + H+ (R04880, EC 1.1.1.1). Catalysed by acetaldehyde dehydrogenase / alcohol dehydrogenase: adhE (CVCAS_2184); alcohol dehydrogenase, propanol-preferring: adhA (CVCAS_1741).
